Pathway: Metabolic pathways - Deinococcus ficus (part 8 of 8)
KEGG pathway dfc01100
Organism: Deinococcus ficus (Prokaryotes > Bacteria > Deinococcota > Deinococcus)
Derived from the reference map by orthology, which does not show that the pathway is active here.

Further reactions
  1,2-Diacyl-sn-glycerol <=> Phosphatidate. ATP + 1,2-Diacyl-sn-glycerol <=> ADP + Phosphatidate (R02240, EC 2.7.1.107). Catalysed by diacylglycerol kinase (ATP): DFI_07380; diacylglycerol kinase (ATP): DFI_06585, DFI_06875, DFI_13330, DFI_13370.
  1,2-Diacyl-sn-glycerol <=> 3-D-Glucosyl-1,2-diacylglycerol. UDP-glucose + 1,2-Diacyl-sn-glycerol <=> UDP + 3-D-Glucosyl-1,2-diacylglycerol (R02689, EC 2.4.1.315, 2.4.1.336). Catalysed by processive 1,2-diacylglycerol beta-glucosyltransferase: DFI_07490; 1,2-diacylglycerol 3-beta-glucosyltransferase: DFI_04650.
  3-D-Glucosyl-1,2-diacylglycerol <=> Diglucosyldiacylglycerol. 3-D-Glucosyl-1,2-diacylglycerol + UDP-glucose <=> Diglucosyldiacylglycerol + UDP (R04377, EC 2.4.1.315). Catalysed by processive 1,2-diacylglycerol beta-glucosyltransferase: DFI_07490.
  1,2-Diacyl-sn-glycerol <=> 1,2-Diacyl-3-alpha-D-glucosyl-sn-glycerol. UDP-glucose + 1,2-Diacyl-sn-glycerol <=> UDP + 1,2-Diacyl-3-alpha-D-glucosyl-sn-glycerol (R10850, EC 2.4.1.337). Catalysed by 1,2-diacylglycerol 3-alpha-glucosyltransferase: DFI_01160, DFI_11090.
  N-Acetyl-D-glucosamine 6-phosphate <=> D-Glucosamine 6-phosphate. N-Acetyl-D-glucosamine 6-phosphate + H2O <=> D-Glucosamine 6-phosphate + Acetate (R02059, EC 3.5.1.25). Catalysed by N-acetylglucosamine-6-phosphate deacetylase: DFI_03575.
  N-Acetyl-D-glucosamine 6-phosphate <=> N-Acetyl-D-mannosamine 6-phosphate (R02087, EC 5.1.3.9). Catalysed by N-acylglucosamine-6-phosphate 2-epimerase: DFI_16025.
  N-Acetyl-D-glucosamine 6-phosphate <=> N-Acetylmuramic acid 6-phosphate. (R)-Lactate + N-Acetyl-D-glucosamine 6-phosphate <=> N-Acetylmuramic acid 6-phosphate + H2O (R08555, EC 4.2.1.126). Catalysed by N-acetylmuramic acid 6-phosphate etherase: DFI_17620.
  Lactosylceramide <=> Globotriaosylceramide. H2O + Globotriaosylceramide <=> D-Galactose + Lactosylceramide (R05961, EC 3.2.1.22). Catalysed by alpha-galactosidase: DFI_14200, DFI_17895.
  Globotriaosylceramide <=> Globoside. H2O + Globoside <=> N-Acetyl-D-galactosamine + Globotriaosylceramide (R05963, EC 3.2.1.52). Catalysed by hexosaminidase: DFI_07225.
  GM3 <=> GM2. GM2 + H2O <=> GM3 + N-Acetyl-D-galactosamine (R06004, EC 3.2.1.52). Catalysed by hexosaminidase: DFI_07225.
  Phosphatidylglycerophosphate <=> Phosphatidylglycerol. Phosphatidylglycerophosphate + H2O <=> Phosphatidylglycerol + Orthophosphate (R02029, EC 3.1.3.27). Catalysed by phosphatidylglycerophosphatase: DFI_02895.
  D-Glucose 6-phosphate <=> D-Glucose. ATP + D-Glucose <=> ADP + D-Glucose 6-phosphate (R00299, EC 2.7.1.2). Catalysed by glucokinase: DFI_00190, DFI_15260.
  D-Glucose 6-phosphate <=> D-Fructose 6-phosphate (R00771, EC 5.3.1.9). Catalysed by glucose-6-phosphate isomerase: DFI_06380.
  Lactosylceramide sulfate <=> Gangliotriaosylceramide-II3 sulfate. Gangliotriaosylceramide-II3 sulfate + H2O <=> Lactosylceramide sulfate + N-Acetyl-D-galactosamine (R12963, EC 3.2.1.52). Catalysed by hexosaminidase: DFI_07225.
  Glutathione <=> Cys-Gly. Glutathione + H2O <=> Cys-Gly + L-Glutamate (R00494, EC 3.4.19.13). Catalysed by gamma-glutamyltranspeptidase / glutathione hydrolase: DFI_17415.
  Glutathione <=> (5-L-Glutamyl)-L-amino acid. Glutathione + L-Amino acid <=> Cys-Gly + (5-L-Glutamyl)-L-amino acid (R01262, EC 2.3.2.2). Catalysed by gamma-glutamyltranspeptidase / glutathione hydrolase: DFI_17415.
  R-S-Glutathione <=> R-S-Cysteinylglycine. R-S-Glutathione + H2O <=> R-S-Cysteinylglycine + L-Glutamate (R03916, EC 2.3.2.2). Catalysed by gamma-glutamyltranspeptidase / glutathione hydrolase: DFI_17415.
  Nitroalkane <=> Nitrite. Ethylnitronate + Oxygen + Reduced FMN <=> Acetaldehyde + Nitrite + FMN + H2O (R00025, EC 1.13.12.16). Catalysed by nitronate monooxygenase: DFI_15000.
  Peptide <=> L-Proline. Peptide + H2O <=> L-Proline + Peptide (R00135, EC 3.4.11.5). Catalysed by proline iminopeptidase: DFI_04960.
  4-Carboxy-4-hydroxy-2-oxoadipate <=> Oxaloacetate. 4-Carboxy-4-hydroxy-2-oxoadipate <=> Oxaloacetate + Pyruvate (R00350, EC 4.1.3.17). Catalysed by 4-hydroxy-4-methyl-2-oxoglutarate aldolase: DFI_14490, DFI_14890, DFI_19280.
  L-Asparagine <=> L-Aspartate. L-Asparagine + H2O <=> L-Aspartate + Ammonia (R00485, EC 3.5.1.1). Catalysed by L-asparaginase: DFI_12245; L-asparaginase / beta-aspartyl-peptidase: DFI_16785.
  L-Asparagine <=> L-Aspartate. ATP + L-Aspartate + L-Glutamine + H2O <=> AMP + Diphosphate + L-Asparagine + L-Glutamate (R00578, EC 6.3.5.4). Catalysed by asparagine synthase (glutamine-hydrolysing): DFI_18085.
  ITP <=> IMP. ITP + H2O <=> IMP + Diphosphate (R00720, EC 3.6.1.66). Catalysed by XTP/dITP diphosphohydrolase: DFI_04875.
  ITP <=> IDP. ATP + IDP <=> ADP + ITP (R00722, EC 2.7.4.6). Catalysed by nucleoside-diphosphate kinase: DFI_04755.
  Ethanol <=> Acetaldehyde. Ethanol + NAD+ <=> Acetaldehyde + NADH + H+ (R00754, EC 1.1.1.1). Catalysed by alcohol dehydrogenase, propanol-preferring: DFI_14370.
  D-Ribose <=> D-Ribose 5-phosphate. ATP + D-Ribose <=> ADP + D-Ribose 5-phosphate (R01051, EC 2.7.1.15). Catalysed by ribokinase: DFI_04015, DFI_07505, DFI_15280, DFI_16255.
  ADP-ribose <=> D-Ribose 5-phosphate. ADP-ribose + H2O <=> AMP + D-Ribose 5-phosphate (R01054, EC 3.6.1.13, 3.6.1.-). Catalysed by ADP-ribose diphosphatase: DFI_01625, DFI_10715.
  O-Acetyl-L-homoserine <=> L-Homocysteine. O-Acetyl-L-homoserine + Hydrogen sulfide <=> L-Homocysteine + Acetate (R01287, EC 2.5.1.49). Catalysed by O-acetylhomoserine (thiol)-lyase: DFI_04640, DFI_11270.
  Acyl-[acyl-carrier protein] <=> trans-2,3-Dehydroacyl-[acyl-carrier protein]. Acyl-[acyl-carrier protein] + NADP+ <=> trans-2,3-Dehydroacyl-[acyl-carrier protein] + NADPH + H+ (R01404, EC 1.3.1.10). Catalysed by enoyl-[acyl-carrier protein] reductase I: DFI_02885.
  Cob(I)alamin <=> Cobamide coenzyme. ATP + Cob(I)alamin <=> Triphosphate + Cobamide coenzyme (R01492, EC 2.5.1.17). Catalysed by cob(I)alamin adenosyltransferase: DFI_09115; cob(I)alamin adenosyltransferase: DFI_02065.
  Deoxycytidine <=> dCMP. dCMP + H2O <=> Deoxycytidine + Orthophosphate (R01664, EC 3.1.3.5, 3.1.3.-). Catalysed by 5'-nucleotidase: DFI_05305; 5'/3'-nucleotidase: DFI_01885; pyrimidine 5'-nucleotidase: DFI_10760; 5'-nucleotidase / UDP-sugar diphosphatase: DFI_17630.
  Deoxycytidine <=> dCMP. ATP + Deoxycytidine <=> ADP + dCMP (R01666, EC 2.7.1.74). Catalysed by deoxyadenosine/deoxycytidine kinase: DFI_13090.
  Butanoylphosphate <=> Butanoic acid. ATP + Butanoic acid <=> ADP + Butanoylphosphate (R01688, EC 2.7.2.7). Catalysed by butyrate kinase: DFI_09640.
  Pyridoxal <=> Pyridoxine. Pyridoxine + NADP+ <=> Pyridoxal + NADPH + H+ (R01708, EC 1.1.1.65). Catalysed by pyridoxine 4-dehydrogenase: DFI_04775.
  Pyridoxal <=> Pyridoxamine. Pyridoxamine + H2O + Oxygen <=> Pyridoxal + Ammonia + Hydrogen peroxide (R01710, EC 1.4.3.5). Catalysed by pyridoxamine 5'-phosphate oxidase: DFI_08565.
  Pyridoxal <=> Pyridoxine. Pyridoxine + Oxygen <=> Pyridoxal + Hydrogen peroxide (R01711, EC 1.4.3.5). Catalysed by pyridoxamine 5'-phosphate oxidase: DFI_08565.
  (R)-S-Lactoylglutathione <=> (R)-Lactate. (R)-S-Lactoylglutathione + H2O <=> Glutathione + (R)-Lactate (R01736, EC 3.1.2.6). Catalysed by hydroxyacylglutathione hydrolase: DFI_01210.
  O-Acetyl-L-homoserine <=> L-Homoserine. Acetyl-CoA + L-Homoserine <=> CoA + O-Acetyl-L-homoserine (R01776, EC 2.3.1.31). Catalysed by homoserine O-acetyltransferase/O-succinyltransferase: DFI_04645, DFI_17380.
  O-Acetyl-L-homoserine <=> L-Homocysteine. O-Acetyl-L-homoserine + Thiosulfate + Thioredoxin + H+ <=> L-Homocysteine + Sulfite + Thioredoxin disulfide + Acetate (R02026). Catalysed by O-acetylhomoserine (thiol)-lyase: DFI_04640, DFI_11270.
  Imidazole-4-acetaldehyde <=> Imidazole-4-acetate. Imidazole-4-acetaldehyde + NAD+ + H2O <=> Imidazole-4-acetate + NADH + H+ (R04065, EC 1.2.1.3). Catalysed by aldehyde dehydrogenase (NAD+): DFI_01415.
  N-Methylhistamine <=> Methylimidazole acetaldehyde. N-Methylhistamine + H2O + Oxygen <=> Methylimidazole acetaldehyde + Ammonia + Hydrogen peroxide (R04674, EC 1.4.3.4). Catalysed by monoamine oxidase: DFI_05885.
  Nicotinamide-beta-riboside <=> Nicotinamide. Nicotinamide-beta-riboside + Orthophosphate <=> Nicotinamide + alpha-D-Ribose 1-phosphate (R02294, EC 2.4.2.1). Catalysed by purine-nucleoside phosphorylase: DFI_09600.
  Nicotinamide-beta-riboside <=> Nicotinamide D-ribonucleotide. Nicotinamide D-ribonucleotide + H2O <=> Nicotinamide-beta-riboside + Orthophosphate (R02323, EC 3.1.3.5). Catalysed by 5'-nucleotidase: DFI_05305; 5'/3'-nucleotidase: DFI_01885; 5'-nucleotidase / UDP-sugar diphosphatase: DFI_17630.
  Nicotinamide D-ribonucleotide <=> NAD+. ATP + Nicotinamide D-ribonucleotide <=> Diphosphate + NAD+ (R00137, EC 2.7.7.1). Catalysed by HTH-type transcriptional regulator, transcriptional repressor of NAD biosynthesis genes: DFI_11545; bifunctional NMN adenylyltransferase/nudix hydrolase: DFI_06355, DFI_12590.
  Nicotinamide D-ribonucleotide <=> Nicotinamide. Nicotinamide D-ribonucleotide + Diphosphate <=> Nicotinamide + 5-Phospho-alpha-D-ribose 1-diphosphate (R01271, EC 2.4.2.12). Catalysed by nicotinamide phosphoribosyltransferase: DFI_11530.
  Nicotinamide-beta-riboside <=> Nicotinamide D-ribonucleotide. ATP + Nicotinamide-beta-riboside <=> ADP + Nicotinamide D-ribonucleotide (R02324, EC 2.7.1.22). Catalysed by HTH-type transcriptional regulator, transcriptional repressor of NAD biosynthesis genes: DFI_11545.
  Deoxycytidine <=> Deoxyuridine. Deoxycytidine + H2O <=> Deoxyuridine + Ammonia (R02485, EC 3.5.4.5). Catalysed by cytidine deaminase: DFI_05390.
  Deoxyuridine <=> dUMP. ATP + Deoxyuridine <=> ADP + dUMP (R02099, EC 2.7.1.21). Catalysed by thymidine kinase: DFI_08640.
  Deoxyuridine <=> dUMP. dUMP + H2O <=> Deoxyuridine + Orthophosphate (R02102, EC 3.1.3.5, 3.1.3.-). Catalysed by 5'-nucleotidase: DFI_05305; 5'/3'-nucleotidase: DFI_01885; pyrimidine 5'-nucleotidase: DFI_10760; 5'-nucleotidase / UDP-sugar diphosphatase: DFI_17630.
  Deoxyuridine <=> Uracil. Deoxyuridine + Orthophosphate <=> Uracil + 2-Deoxy-D-ribose 1-phosphate (R02484, EC 2.4.2.2, 2.4.2.1). Catalysed by pyrimidine-nucleoside phosphorylase: DFI_00210; purine-nucleoside phosphorylase: DFI_09600.
  (R)-S-Lactoylglutathione <=> Methylglyoxal. (R)-S-Lactoylglutathione <=> Glutathione + Methylglyoxal (R02530, EC 4.4.1.5). Catalysed by lactoylglutathione lyase: DFI_04730.
  beta-D-Fructose 6-phosphate <=> alpha-D-Glucose 6-phosphate. alpha-D-Glucose 6-phosphate <=> beta-D-Fructose 6-phosphate (R02740, EC 5.3.1.9). Catalysed by glucose-6-phosphate isomerase: DFI_06380.
  2-Deoxy-D-ribose 1-phosphate <=> 2-Deoxy-D-ribose 5-phosphate (R02749, EC 5.4.2.7). Catalysed by phosphopentomutase: DFI_02105.
  2-Deoxy-D-ribose 5-phosphate <=> D-Glyceraldehyde 3-phosphate. 2-Deoxy-D-ribose 5-phosphate <=> D-Glyceraldehyde 3-phosphate + Acetaldehyde (R01066, EC 4.1.2.4). Catalysed by deoxyribose-phosphate aldolase: DFI_06620.
  2-Deoxy-D-ribose 5-phosphate <=> Deoxyribose. 2-Deoxy-D-ribose 5-phosphate + ADP <=> Deoxyribose + ATP (R02750, EC 2.7.1.15). Catalysed by ribokinase: DFI_04015, DFI_07505, DFI_15280, DFI_16255.
  3-Oxoacyl-[acyl-carrier protein] <=> (3R)-3-Hydroxyacyl-[acyl-carrier protein]. (3R)-3-Hydroxyacyl-[acyl-carrier protein] + NADP+ <=> 3-Oxoacyl-[acyl-carrier protein] + NADPH + H+ (R02767, EC 1.1.1.100). Catalysed by 3-oxoacyl-[acyl-carrier protein] reductase: DFI_04160, DFI_06200, DFI_14495.
  (3R)-3-Hydroxyacyl-[acyl-carrier protein] <=> trans-2,3-Dehydroacyl-[acyl-carrier protein]. (3R)-3-Hydroxyacyl-[acyl-carrier protein] <=> trans-2,3-Dehydroacyl-[acyl-carrier protein] + H2O (R10208, EC 4.2.1.59). Catalysed by 3-hydroxyacyl-[acyl-carrier-protein] dehydratase: DFI_07480.
  UDP-N-acetylmuramoyl-L-alanine <=> UDP-N-acetylmuramoyl-L-alanyl-D-glutamate. ATP + UDP-N-acetylmuramoyl-L-alanine + D-Glutamate <=> ADP + Orthophosphate + UDP-N-acetylmuramoyl-L-alanyl-D-glutamate (R02783, EC 6.3.2.9). Catalysed by UDP-N-acetylmuramoylalanine--D-glutamate ligase: DFI_03785.
  UDP-N-acetylmuramoyl-L-alanyl-gamma-D-glutamyl-L-lysine <=> UDPMurNAc(oyl-L-Ala-D-gamma-Glu-L-Lys-D-Ala-D-Ala). ATP + UDP-N-acetylmuramoyl-L-alanyl-gamma-D-glutamyl-L-lysine + D-Alanyl-D-alanine <=> ADP + Orthophosphate + UDPMurNAc(oyl-L-Ala-D-gamma-Glu-L-Lys-D-Ala-D-Ala) (R04573, EC 6.3.2.10). Catalysed by UDP-N-acetylmuramoyl-tripeptide--D-alanyl-D-alanine ligase: DFI_09910.
  UDPMurNAc(oyl-L-Ala-D-gamma-Glu-L-Lys-D-Ala-D-Ala) <=> MurAc(oyl-L-Ala-D-gamma-Glu-L-Lys-D-Ala-D-Ala)-diphospho-undecaprenol. UDPMurNAc(oyl-L-Ala-D-gamma-Glu-L-Lys-D-Ala-D-Ala) + di-trans,poly-cis-Undecaprenyl phosphate <=> UMP + MurAc(oyl-L-Ala-D-gamma-Glu-L-Lys-D-Ala-D-Ala)-diphospho-undecaprenol (R05629, EC 2.7.8.13). Catalysed by phospho-N-acetylmuramoyl-pentapeptide-transferase: mraY.
  MurAc(oyl-L-Ala-D-gamma-Glu-L-Lys-D-Ala-D-Ala)-diphospho-undecaprenol <=> Undecaprenyl-diphospho-N-acetylmuramoyl-(N-acetylglucosamine)-L-alanyl-gamma-D-glutamyl-L-lysyl-D-alanyl-D-alanine. MurAc(oyl-L-Ala-D-gamma-Glu-L-Lys-D-Ala-D-Ala)-diphospho-undecaprenol + UDP-N-acetyl-alpha-D-glucosamine <=> Undecaprenyl-diphospho-N-acetylmuramoyl-(N-acetylglucosamine)-L-alanyl-gamma-D-glutamyl-L-lysyl-D-alanyl-D-alanine + UDP (R05662, EC 2.4.1.227). Catalysed by UDP-N-acetylglucosamine--N-acetylmuramyl-(pentapeptide) pyrophosphoryl-undecaprenol N-acetylglucosamine transferase: DFI_08270.
  XTP <=> Xanthosine 5'-phosphate. XTP + H2O <=> Xanthosine 5'-phosphate + Diphosphate (R02720, EC 3.6.1.66). Catalysed by XTP/dITP diphosphohydrolase: DFI_04875.
  5-Hydroxyindoleacetaldehyde <=> Serotonin. Serotonin + H2O + Oxygen <=> 5-Hydroxyindoleacetaldehyde + Ammonia + Hydrogen peroxide (R02908, EC 1.4.3.4). Catalysed by monoamine oxidase: DFI_05885.
  Pantetheine <=> Pantetheine 4'-phosphate. ATP + Pantetheine <=> ADP + Pantetheine 4'-phosphate (R02971, EC 2.7.1.33). Catalysed by type III pantothenate kinase: DFI_02340.
  UDP-N-acetylmuramoyl-L-alanine <=> UDP-N-acetylmuramate. ATP + UDP-N-acetylmuramate + L-Alanine <=> ADP + Orthophosphate + UDP-N-acetylmuramoyl-L-alanine (R03193, EC 6.3.2.8). Catalysed by UDP-N-acetylmuramate--alanine ligase: DFI_08275.
  4-Trimethylammoniobutanal <=> 4-Trimethylammoniobutanoate. 4-Trimethylammoniobutanal + NAD+ + H2O <=> 4-Trimethylammoniobutanoate + NADH + H+ (R03283, EC 1.2.1.3). Catalysed by aldehyde dehydrogenase (NAD+): DFI_01415.
  3-Hydroxyphenylacetate <=> 3,4-Dihydroxyphenylacetate. 3-Hydroxyphenylacetate + Oxygen + NADH + H+ <=> 3,4-Dihydroxyphenylacetate + NAD+ + H2O (R03299, EC 1.14.14.9). Catalysed by 4-hydroxyphenylacetate 3-monooxygenase: DFI_17460.
  2-Carboxy-2,5-dihydro-5-oxofuran-2-acetate <=> 2-Oxo-2,3-dihydrofuran-5-acetate. 2-Carboxy-2,5-dihydro-5-oxofuran-2-acetate <=> 2-Oxo-2,3-dihydrofuran-5-acetate + CO2 (R03470, EC 4.1.1.44). Catalysed by 4-carboxymuconolactone decarboxylase: DFI_10060.
  2',3'-Cyclic AMP <=> 3'-AMP. 2',3'-Cyclic AMP + H2O <=> 3'-AMP (R03537, EC 3.1.4.16). Catalysed by 2',3'-cyclic-nucleotide 2'-phosphodiesterase / 3'-nucleotidase: DFI_09385; 2',3'-cyclic-nucleotide 2'-phosphodiesterase / phosphoenolpyruvate phosphatase: DFI_09170.
  3'-AMP <=> Adenosine. 3'-AMP + H2O <=> Adenosine + Orthophosphate (R01562, EC 3.1.3.6). Catalysed by 2',3'-cyclic-nucleotide 2'-phosphodiesterase / 3'-nucleotidase: DFI_09385; 5'/3'-nucleotidase: DFI_01885.
  2',3'-Cyclic UMP <=> 3'-UMP. 2',3'-Cyclic UMP + H2O <=> 3'-UMP (R03538, EC 3.1.4.16). Catalysed by 2',3'-cyclic-nucleotide 2'-phosphodiesterase / 3'-nucleotidase: DFI_09385; 2',3'-cyclic-nucleotide 2'-phosphodiesterase / phosphoenolpyruvate phosphatase: DFI_09170.
  3'-UMP <=> Uridine. 3'-UMP + H2O <=> Uridine + Orthophosphate (R01877, EC 3.1.3.6). Catalysed by 2',3'-cyclic-nucleotide 2'-phosphodiesterase / 3'-nucleotidase: DFI_09385; 5'/3'-nucleotidase: DFI_01885.
  Carbamate <=> Carbamoyl phosphate. ATP + Carbamate <=> ADP + Carbamoyl phosphate (R01395, EC 6.3.5.5). Catalysed by carbamoyl-phosphate synthase large subunit: carB; carbamoyl-phosphate synthase small subunit: DFI_13430.
  L-Selenocysteine <=> L-Alanine + Hydrogen selenide. L-Selenocysteine + Reduced acceptor <=> Hydrogen selenide + L-Alanine + Acceptor (R03599, EC 4.4.1.16). Catalysed by cysteine desulfurase / selenocysteine lyase: DFI_17520.
  Glutaminyl-tRNA <=> L-Glutamine. ATP + L-Glutamine + tRNA(Gln) <=> AMP + Diphosphate + Glutaminyl-tRNA (R03652, EC 6.1.1.18). Catalysed by glutaminyl-tRNA synthetase: DFI_12865.
  Aminoacetone <=> Methylglyoxal. Aminoacetone + H2O + Oxygen <=> Methylglyoxal + Ammonia + Hydrogen peroxide (R02529, EC 1.4.3.4). Catalysed by monoamine oxidase: DFI_05885.
  Phylloquinone <=> Phylloquinol. Phylloquinone + NADH + H+ <=> Phylloquinol + NAD+ (R03816, EC 1.6.5.2). Catalysed by NAD(P)H dehydrogenase (quinone): DFI_08480; NAD(P)H dehydrogenase (quinone): DFI_13870, DFI_16935; NAD(P)H dehydrogenase (quinone): DFI_05385.
  Glutaminyl-tRNA <=> L-Glutamyl-tRNA(Gln). Glutaminyl-tRNA + L-Glutamate + Orthophosphate + ADP <=> L-Glutamyl-tRNA(Gln) + L-Glutamine + ATP + H2O (R03905, EC 6.3.5.7). Catalysed by aspartyl-tRNA(Asn)/glutamyl-tRNA(Gln) amidotransferase subunit A: DFI_08505, DFI_10930; aspartyl-tRNA(Asn)/glutamyl-tRNA(Gln) amidotransferase subunit B: DFI_02595; aspartyl-tRNA(Asn)/glutamyl-tRNA(Gln) amidotransferase subunit C: DFI_02875.
  2',3'-Cyclic CMP <=> 3'-CMP. 2',3'-Cyclic CMP + H2O <=> 3'-CMP (R03929, EC 3.1.4.16). Catalysed by 2',3'-cyclic-nucleotide 2'-phosphodiesterase / 3'-nucleotidase: DFI_09385; 2',3'-cyclic-nucleotide 2'-phosphodiesterase / phosphoenolpyruvate phosphatase: DFI_09170.
  3'-CMP <=> Cytidine. 3'-CMP + H2O <=> Cytidine + Orthophosphate (R02370, EC 3.1.3.6). Catalysed by 2',3'-cyclic-nucleotide 2'-phosphodiesterase / 3'-nucleotidase: DFI_09385; 5'/3'-nucleotidase: DFI_01885.
  Globoside <=> alpha-D-Galactosyl-(1->4)-beta-D-galactosyl-(1->4)-beta-D-glucosyl-(1<->1)-ceramide. alpha-D-Galactosyl-(1->4)-beta-D-galactosyl-(1->4)-beta-D-glucosyl-(1<->1)-ceramide + N-Acetyl-D-galactosamine <=> Globoside + H2O (R04184, EC 3.2.1.52). Catalysed by hexosaminidase: DFI_07225.
  alpha-D-Galactosyl-(1->4)-beta-D-galactosyl-(1->4)-beta-D-glucosyl-(1<->1)-ceramide <=> Lactosylceramide. alpha-D-Galactosyl-(1->4)-beta-D-galactosyl-(1->4)-beta-D-glucosyl-(1<->1)-ceramide + H2O <=> D-Galactose + Lactosylceramide (R03618, EC 3.2.1.22). Catalysed by alpha-galactosidase: DFI_14200, DFI_17895.
  2-Methylbut-2-enoyl-CoA <=> (S)-2-Methylbutanoyl-CoA. (S)-2-Methylbutanoyl-CoA + Acceptor <=> 2-Methylbut-2-enoyl-CoA + Reduced acceptor (R03172, EC 1.3.8.7). Catalysed by acyl-CoA dehydrogenase: DFI_07265.
  N-Acetyl-D-galactosaminyl-(N-acetylneuraminyl)-D-galactosyl-D-glucosylceramide <=> GM3. N-Acetyl-D-galactosaminyl-(N-acetylneuraminyl)-D-galactosyl-D-glucosylceramide + H2O <=> GM3 + N-Acetyl-D-galactosamine (R04586, EC 3.2.1.52). Catalysed by hexosaminidase: DFI_07225.
  Phenylpropanoate <=> cis-3-(Carboxy-ethyl)-3,5-cyclo-hexadiene-1,2-diol. Phenylpropanoate + Oxygen + NADH + H+ <=> cis-3-(Carboxy-ethyl)-3,5-cyclo-hexadiene-1,2-diol + NAD+ (R06782, EC 1.14.12.19). Catalysed by 3-phenylpropionate/trans-cinnamate dioxygenase ferredoxin component: DFI_09235.
  5-Hydroxyindoleacetaldehyde <=> 5-Hydroxyindoleacetate. 5-Hydroxyindoleacetaldehyde + NAD+ + H2O <=> 5-Hydroxyindoleacetate + H+ + NADH (R04903, EC 1.2.1.3). Catalysed by aldehyde dehydrogenase (NAD+): DFI_01415.
  5-Hydroxykynurenamine <=> 4,6-Dihydroxyquinoline. 5-Hydroxykynurenamine + H2O + Oxygen <=> 4,6-Dihydroxyquinoline + Ammonia + Hydrogen peroxide + H2O (R04908, EC 1.4.3.4). Catalysed by monoamine oxidase: DFI_05885.
  L-Selenocystathionine <=> Selenohomocysteine. L-Selenocystathionine + H2O <=> Selenohomocysteine + Ammonia + Pyruvate (R04941, EC 4.4.1.13). Catalysed by cysteine-S-conjugate beta-lyase: DFI_10830.
  Selenohomocysteine <=> L-Selenomethionine. Selenohomocysteine + 5-Methyltetrahydropteroyltri-L-glutamate <=> L-Selenomethionine + Tetrahydropteroyltri-L-glutamate (R09365, EC 2.1.1.13). Catalysed by 5-methyltetrahydrofolate--homocysteine methyltransferase: DFI_07780.
  L-Selenomethionine <=> Methaneselenol. L-Selenomethionine + H2O <=> Methaneselenol + Ammonia + 2-Oxobutanoate (R04770, EC 4.4.1.11). Catalysed by methionine-gamma-lyase: DFI_13110.
  L-Selenomethionine <=> Selenomethionyl-tRNA(Met). ATP + L-Selenomethionine + tRNA(Met) <=> AMP + Diphosphate + Selenomethionyl-tRNA(Met) (R04773, EC 6.1.1.10). Catalysed by methionyl-tRNA synthetase: DFI_05515, DFI_13745.
  GA2 <=> Lactosylceramide. GA2 + H2O <=> Lactosylceramide + N-Acetyl-D-galactosamine (R03492, EC 3.2.1.52). Catalysed by hexosaminidase: DFI_07225.
  2',3'-Cyclic GMP <=> Guanosine 3'-phosphate. 2',3'-Cyclic GMP + H2O <=> Guanosine 3'-phosphate (R05135, EC 3.1.4.16). Catalysed by 2',3'-cyclic-nucleotide 2'-phosphodiesterase / 3'-nucleotidase: DFI_09385; 2',3'-cyclic-nucleotide 2'-phosphodiesterase / phosphoenolpyruvate phosphatase: DFI_09170.
  Guanosine 3'-phosphate <=> Guanosine. Guanosine 3'-phosphate + H2O <=> Guanosine + Orthophosphate (R02148, EC 3.1.3.6). Catalysed by 2',3'-cyclic-nucleotide 2'-phosphodiesterase / 3'-nucleotidase: DFI_09385; 5'/3'-nucleotidase: DFI_01885.
  trans-3-Chloroacrylic acid <=> trans-3-Chloroallyl aldehyde. trans-3-Chloroallyl aldehyde + H2O <=> trans-3-Chloroacrylic acid + 2 H+ (R05237, EC 1.2.1.3). Catalysed by aldehyde dehydrogenase (NAD+): DFI_01415.
  trans-3-Chloroallyl aldehyde <=> trans-3-Chloro-2-propene-1-ol. trans-3-Chloro-2-propene-1-ol + NAD+ <=> trans-3-Chloroallyl aldehyde + NADH + H+ (R05233, EC 1.1.1.1). Catalysed by alcohol dehydrogenase, propanol-preferring: DFI_14370.
  cis-3-Chloroacrylic acid <=> cis-3-Chloroallyl aldehyde. cis-3-Chloroallyl aldehyde + H2O <=> cis-3-Chloroacrylic acid + 2 H+ (R05238, EC 1.2.1.3). Catalysed by aldehyde dehydrogenase (NAD+): DFI_01415.
  cis-3-Chloroallyl aldehyde <=> cis-3-Chloro-2-propene-1-ol. cis-3-Chloro-2-propene-1-ol + NAD+ <=> cis-3-Chloroallyl aldehyde + NADH + H+ (R05234, EC 1.1.1.1). Catalysed by alcohol dehydrogenase, propanol-preferring: DFI_14370.
  Chloroacetic acid <=> Chloroacetaldehyde. Chloroacetaldehyde + NAD+ + H2O <=> Chloroacetic acid + NADH + H+ (R05286, EC 1.2.1.3). Catalysed by aldehyde dehydrogenase (NAD+): DFI_01415.
  2-Chloromaleylacetate <=> 2-Maleylacetate. 2-Chloromaleylacetate + NADH <=> 2-Maleylacetate + NAD+ + Cl- (R05355, EC 1.3.1.32). Catalysed by maleylacetate reductase: DFI_13885.
  4-Chlorocatechol <=> 5-Chloro-2-hydroxymuconic semialdehyde. 4-Chlorocatechol + Oxygen <=> 5-Chloro-2-hydroxymuconic semialdehyde (R05406, EC 1.13.11.2). Catalysed by catechol 2,3-dioxygenase: DFI_03855, DFI_16005.
  L-Allothreonine <=> Glycine. L-Allothreonine <=> Glycine + Acetaldehyde (R06171, EC 4.1.2.48). Catalysed by threonine aldolase: DFI_05735.
  Linamarin <=> Acetone cyanohydrin. Linamarin + H2O <=> Acetone cyanohydrin + beta-D-Glucose (R10040, EC 3.2.1.21). Catalysed by beta-glucosidase: DFI_13340.
  (S)-2-Aminobutanoate <=> 2-Oxobutanoate. (S)-2-Aminobutanoate + 2-Oxoglutarate <=> 2-Oxobutanoate + L-Glutamate (R10991, EC 2.6.1.42). Catalysed by branched-chain amino acid aminotransferase: DFI_07960.
  Acyl-[acyl-carrier protein] <=> Acyl phosphate. Acyl-[acyl-carrier protein] + Orthophosphate <=> Acyl phosphate + Acyl-carrier protein (R12240, EC 2.3.1.274). Catalysed by phosphate acyltransferase: DFI_02710.
  Daidzin <=> Daidzein. Daidzin + H2O <=> Daidzein + beta-D-Glucose (R13051, EC 3.2.1.21). Catalysed by beta-glucosidase: DFI_13340.
  Acyl-[acyl-carrier protein] + Malonyl-[acyl-carrier protein] <=> 3-Oxoacyl-[acyl-carrier protein] + CO2 + Acyl-carrier protein (R02768, EC 2.3.1.179). Catalysed by 3-oxoacyl-[acyl-carrier-protein] synthase II: DFI_04170.

Other genes on the map
  DFI_00775: ATP synthase subunit [K02117; EC 7.1.2.2, 7.2.2.1]
  DFI_00780: V-type ATP synthase subunit [K02118]
  DFI_00765: V-type ATP synthase subunit [K02119]
  DFI_00785: V-type ATP synthase subunit [K02120]
  DFI_00760: V-type ATP synthase subunit E [K02121]
  DFI_00770: V-type ATP synthase subunit F [K02122]
  DFI_00750: V-type ATP synthase subunit I [K02123]
  DFI_00755: V-type ATP synthase subunit K [K02124]
  DFI_04110: cytochrome [K02274; EC 7.1.1.9]
  DFI_09555: cytochrome c oxidase subunit II [K02275; EC 7.1.1.9]
  DFI_04590: penicillin-binding protein [K03587; EC 3.4.16.4]
  DFI_08755: NADH dehydrogenase subunit [K03885; EC 1.6.5.9]
  DFI_03195: peptidoglycan glycosyltransferase [K05366; EC 2.4.99.28, 3.4.16.4]
  DFI_04000: penicillin-binding protein [K05366; EC 2.4.99.28, 3.4.16.4]
  DFI_06600: penicillin-binding protein [K05515; EC 3.4.16.4]
  DFI_04870: D-alanyl-D-alanine carboxypeptidase [K07259; EC 3.4.16.4, 3.4.21.-]
  DFI_13755: L-lysine 6-monooxygenase [K10531; EC 1.14.13.195, 1.14.13.196]
  DFI_09550: cytochrome [K15408; EC 7.1.1.9]

Modules complete in this genome
  Valine/isoleucine biosynthesis, pyruvate => valine / 2-oxobutanoate => isoleucine (M00019)
  Tryptophan biosynthesis, chorismate => tryptophan (M00023)
  C10-C20 isoprenoid biosynthesis, bacteria (M00364)
  Histidine biosynthesis, PRPP => histidine (M00026)
  Lysine biosynthesis, mediated by LysW, 2-aminoadipate => lysine (M00031)
  De novo purine biosynthesis, PRPP + glutamine => IMP (M00048)
  Adenine ribonucleotide biosynthesis, IMP => ADP,ATP (M00049)
  Guanine ribonucleotide biosynthesis, IMP => GDP,GTP (M00050)
  Pyrimidine ribonucleotide biosynthesis, UMP => UDP/UTP,CDP/CTP (M00052)
  Deoxyribonucleotide biosynthesis, ADP/GDP/CDP/UDP => dATP/dGTP/dCTP/dUTP (M00053)
  beta-Oxidation, acyl-CoA synthesis (M00086)
  GABA biosynthesis, eukaryotes, putrescine => GABA (M00135)
  C1-unit interconversion, prokaryotes (M00140)
  NADH:quinone oxidoreductase, prokaryotes (M00144)
  Succinate dehydrogenase, prokaryotes (M00149)
  Citrate cycle, first carbon oxidation, oxaloacetate => 2-oxoglutarate (M00010)
  Citrate cycle, second carbon oxidation, 2-oxoglutarate => oxaloacetate (M00011)
  Glyoxylate cycle (M00012)
  Glycolysis, core module involving three-carbon compounds (M00002)
  Gluconeogenesis, oxaloacetate => fructose-6P (M00003)
  PRPP biosynthesis, ribose-5P => PRPP (M00005)
  Lysine biosynthesis, 2-oxoglutarate => 2-oxoadipate (M00433)
  Glycolysis (Embden-Meyerhof pathway), glucose => pyruvate (M00001)
  Pantothenate biosynthesis, valine/L-aspartate => pantothenate (M00119)
  Pentose phosphate pathway, non-oxidative phase, fructose-6P => ribose-5P (M00007)
  Citrate cycle (TCA cycle, Krebs cycle) (M00009)
  Proline biosynthesis, glutamate => proline (M00015)
  Threonine biosynthesis, aspartate => homoserine => threonine (M00018)
  Coenzyme A biosynthesis, pantothenate => CoA (M00120)
  Cobalamin biosynthesis, cobyrinate a,c-diamide => cobalamin (M00122)
  C5 isoprenoid biosynthesis, non-mevalonate pathway (M00096)
  Lycopene biosynthesis, geranylgeranyl-PP => lycopene (M00097)
  Assimilatory sulfate reduction, sulfate => H2S (M00176)
  Cytochrome c oxidase, prokaryotes (M00155)
  Glycine cleavage system (M00621)
  Galactose degradation, Leloir pathway, galactose => alpha-D-glucose-1P (M00632)
  UDP-Gal biosynthesis, Gal => UDP-Gal (M00554)
  Trehalose biosynthesis, D-glucose-1P => trehalose (M00565)
  Isoleucine biosynthesis, threonine => 2-oxobutanoate => isoleucine (M00570)
  Phosphate acetyltransferase-acetate kinase pathway, acetyl-CoA => acetate (M00579)
  Leucine biosynthesis, 2-oxoisovalerate => 2-oxoisocaproate (M00432)
  Fatty acid biosynthesis, initiation (M00082)
  Fatty acid biosynthesis, elongation (M00083)
  CAM (Crassulacean acid metabolism), dark (M00168)
  Pyruvate oxidation, pyruvate => acetyl-CoA (M00307)
  Arginine biosynthesis, ornithine => arginine (M00844)
  Glycogen degradation, glycogen => glucose-6P (M00855)
  Glycogen biosynthesis, glucose-1P => glycogen/starch (M00854)
  Lipoic acid biosynthesis, plants and bacteria, octanoyl-ACP => dihydrolipoyl-E2/H (M00881)
  Molybdenum cofactor biosynthesis, GTP => molybdenum cofactor (M00880)
  UDP-L-FucNAc biosynthesis, UDP-GlcNAc => UDP-L-FucNAc (M00923)
  Hydroxyproline degradation, trans-4-hydroxy-L-proline => 2-oxoglutarate (M00948)
  Proline degradation, proline => glutamate (M00970)
  Proline metabolism (M00972)
  UDP-GlcNAc biosynthesis, prokaryotes, Fru-6P => UDP-GlcNAc (M00909)
  Pyridoxal phosphate biosynthesis, R5P + glyceraldehyde-3P + glutamine => pyridoxal-P (M00916)
  Menaquinone biosynthesis, futalosine pathway (M00930)
  UDP-MurNAc biosynthesis, Fru-6P => UDP-MurNAc (M00995)
  UDP-Galf biosynthesis, UDP-Glc => UDP-Galf (M01004)

Related pathways
  Glycolysis / Gluconeogenesis; Citrate cycle (TCA cycle); Pentose phosphate pathway; Pentose and glucuronate interconversions; Fructose and mannose metabolism; Galactose metabolism; Ascorbate and aldarate metabolism; Fatty acid biosynthesis; Fatty acid degradation; Ubiquinone and other terpenoid-quinone biosynthesis; Oxidative phosphorylation; Arginine biosynthesis; Purine metabolism; Pyrimidine metabolism; Alanine, aspartate and glutamate metabolism; Glycine, serine and threonine metabolism; Monobactam biosynthesis; Cysteine and methionine metabolism; Valine, leucine and isoleucine degradation; Valine, leucine and isoleucine biosynthesis; Lysine biosynthesis; Lysine degradation; Penicillin and cephalosporin biosynthesis; Arginine and proline metabolism; Carbapenem biosynthesis; Histidine metabolism; Tyrosine metabolism; Phenylalanine metabolism; Chlorocyclohexane and chlorobenzene degradation; Benzoate degradation; Tryptophan metabolism; Phenylalanine, tyrosine and tryptophan biosynthesis; Novobiocin biosynthesis; beta-Alanine metabolism; Taurine and hypotaurine metabolism; Selenocompound metabolism; Cyanoamino acid metabolism; D-Amino acid metabolism; Glutathione metabolism; Starch and sucrose metabolism; Other glycan degradation; Amino sugar and nucleotide sugar metabolism; Streptomycin biosynthesis; Polyketide sugar unit biosynthesis; O-Antigen nucleotide sugar biosynthesis; O-Antigen repeat unit biosynthesis; Exopolysaccharide biosynthesis; Peptidoglycan biosynthesis; Teichoic acid biosynthesis; Glycerolipid metabolism; Inositol phosphate metabolism; Glycerophospholipid metabolism; alpha-Linolenic acid metabolism; Sphingolipid metabolism; Pyruvate metabolism; Xylene degradation; Toluene degradation; Chloroalkane and chloroalkene degradation; Aminobenzoate degradation; Glyoxylate and dicarboxylate metabolism; Propanoate metabolism; Styrene degradation; Butanoate metabolism; C5-Branched dibasic acid metabolism; One carbon pool by folate; Methane metabolism; Carbon fixation by Calvin cycle; Other carbon fixation pathways; Thiamine metabolism; Riboflavin metabolism; Vitamin B6 metabolism; Nicotinate and nicotinamide metabolism; Pantothenate and CoA biosynthesis; Biotin metabolism; Lipoic acid metabolism; Folate biosynthesis; Porphyrin metabolism; Terpenoid backbone biosynthesis; Carotenoid biosynthesis; Pinene, camphor and geraniol degradation; Nitrogen metabolism; Sulfur metabolism; Degradation of flavonoids; Biosynthesis of various plant secondary metabolites; Biosynthesis of enediyne antibiotics
